purine metabolism, purine and pyrimidine metabolism in Caenorhabditis elegans
Subsystem of mergedModel (LewisLabUCSD/celegans_reconciliation), a genome-scale metabolic model of Caenorhabditis elegans. It holds 7 reactions and 5 genes.

1. adenylate kinase (R_RXN909_185_c)
   ATP + AMP -> H+ + 2 ADP  (cytosol)
   Genes: E02H1.6 [WBGene00008458] or (F38B2.4 [WBGene00009531] or let-754 [WBGene00002879])
   Note: Synonyms: none
proteins: F38B2.4, C29E4.8
citations:

2. adenylate kinase (R_RXN909_185_m)
   ATP + AMP -> H+ + 2 ADP  (mitochondrion)
   Genes: (ZK673.2 [WBGene00014058]) or (F38B2.4 [WBGene00009531]) or (let-754 [WBGene00002879])
   Note: Synonyms: none
proteins: ZK673.2, F38B2.4, C29E4.8
citations:

3. adenylate kinase (R_RXN909_185_n)
   ATP + AMP -> H+ + 2 ADP  (nucleus)
   Genes: let-754 [WBGene00002879]
   Note: Synonyms: none
proteins: C29E4.8
citations:

4. Adenylate kinase (R_ADK1_c), EC 2.7.4.3
   ATP + AMP -> H+ + 2 ADP  (cytosol)
   Genes: E02H1.6 [WBGene00008458] or (F38B2.4 [WBGene00009531] or let-754 [WBGene00002879])
   Note: Synonyms: Adenylokinase, Adenylic kinase, Myokinase
proteins: C29E4.8, F38B2.4
citations:

5. Adenylate kinase (R_ADK1_m), EC 2.7.4.3
   ATP + AMP -> H+ + 2 ADP  (mitochondrion)
   Genes: (ZK673.2 [WBGene00014058]) or (let-754 [WBGene00002879]) or (F38B2.4 [WBGene00009531])
   Note: Synonyms: Adenylokinase, Adenylic kinase, Myokinase
proteins: ZK673.2, C29E4.8, F38B2.4
citations:

6. Guanylate kinase (R_GK1_m), EC 2.7.4.8
   ATP + GMP <-> H+ + ADP + GDP  (mitochondrion)
   Genes: guk-1 [WBGene00020190]
   Note: Synonyms: Guanosine monophosphate kinase, GMP kinase, Deoxyguanylate kinase
proteins: MONOMER909-4619
citations:

7. Guanylate kinase (R_GK1_c), EC 2.7.4.8
   ATP + GMP <-> H+ + ADP + GDP  (cytosol)
   Genes: guk-1 [WBGene00020190]
   Note: Synonyms: Guanosine monophosphate kinase, GMP kinase, Deoxyguanylate kinase
proteins: MONOMER909-4619
citations: